One subsystem of Lactobacillus johnsonii strain DPPM (Tjmoutinho/Lactobacillus), a genome-scale metabolic model of Lactobacillus johnsonii: 6 reactions and 2 genes.
The model file names no subsystems; reactions are grouped by the subsystem or pathway that their identifiers have in BiGG, VMH, KEGG or MetaCyc, so a group may be only a fragment of its pathway.

reaction | equation | compartment | EC | gene rule | PMID
chenodeoxycholoyltaurine amidohydrolase | H2O + Taurochenodeoxycholate <=> Taurine + Chenodiol | cytosol | 3.5.1.24, 3.5.1.74 | 33959_._354_._peg_._1252 | -
Taurocholate amidohydrolase | H2O + Taurocholate <=> Taurine + Cholate | cytosol | 3.5.1.24 | 33959_._354_._peg_._1252 | -
Glycocholate amidohydrolase | H2O + Glycocholate <=> Glycine + Cholate | cytosol | 3.5.1.24 | 33959_._354_._peg_._1252 | -
Glycochenodeoxycholate amidohydrolase | H2O + Glycochenodeoxycholate <=> Glycine + Chenodiol | cytosol | 3.5.1.24 | 33959_._354_._peg_._1252 | -
3alpha,7alpha,12alpha-trihydroxy-5beta-cholanoyl-CoA:propanoyl-CoA C-acyltransferase | Propionyl-CoA + Choloyl-CoA <=> CoA + 3alpha,7alpha,12alpha-Trihydroxy-5beta-24-oxocholestanoyl-CoA | cytosol | 2.3.1.176 | 33959_._354_._peg_._1950 | -
Propanoyl-CoA:acetyl-CoA C-acyltransferase | Propionyl-CoA + Chenodeoxycholoyl-CoA <=> CoA + 3alpha,7alpha-Dihydroxy-5beta-24-oxocholestanoyl-CoA | cytosol | 2.3.1.176 | 33959_._354_._peg_._1950 | -

Genes: 33959_._354_._peg_._1252, 33959_._354_._peg_._1950

Subsystem: Primary bile acid biosynthesis